Fatty acid biosynthesis in Saccharomyces cerevisiae
Subsystem of Lahtvee2016 - Automatically generated model for S. cerevisiae - temp36_3 (BioModels MODEL1511100027), a genome-scale metabolic model of Saccharomyces cerevisiae. It holds 49 reactions.

reaction | equation | compartment | EC | gene rule | PMID
Acetyl-CoA acetyltransferase | 2 acetyl-CoA ⇌ coenzyme A + acetoacetyl-CoA | cytosol | 2.3.1.9 | - | -
Long-chain-fatty-acid--CoA ligase 1 | ATP + lauric acid + coenzyme A → AMP + lauroyl-CoA + diphosphate | cytosol | 6.2.1.3 | - | -
Elongation of fatty acids protein 1 | malonyl-CoA + lauroyl-CoA → coenzyme A + CO2 + 3-keto-C14-CoA | cytosol | - | - | -
Microsomal beta-keto-reductase | NADPH + 3-keto-C14-CoA → NADP(+) + 3-hydroxy-C14-CoA | cytosol | 1.-.-.- | - | -
Model-specific reaction, involved in the elongation of fatty acids | 3-hydroxy-C14-CoA → H2O + trans-2-C14-CoA | cytosol | - | - | -
Enoyl reductase TSC13 | NADPH + trans-2-C14-CoA → NADP(+) + myristoyl-CoA | cytosol | 1.3.1.38 | - | -
Elongation of fatty acids protein 1 | malonyl-CoA + myristoyl-CoA → coenzyme A + CO2 + 3-keto-C16-CoA | cytosol | - | - | -
Microsomal beta-keto-reductase | NADPH + 3-keto-C16-CoA → NADP(+) + 3-hydroxy-C16-CoA | cytosol | 1.-.-.- | - | -
Model-specific reaction, involved in the elongation of fatty acids | 3-hydroxy-C16-CoA → H2O + trans-2-C16-CoA | cytosol | - | - | -
Enoyl reductase TSC13 | NADPH + trans-2-C16-CoA → NADP(+) + palmitoyl-CoA | cytosol | 1.3.1.38 | - | -
Elongation of fatty acids protein 2 | malonyl-CoA + palmitoyl-CoA → coenzyme A + CO2 + 3-keto-C18-CoA | cytosol | - | - | -
Microsomal beta-keto-reductase | NADPH + 3-keto-C18-CoA → NADP(+) + 3-hydroxy-C18-CoA | cytosol | 1.-.-.- | - | -
Model-specific reaction, involved in the elongation of fatty acids | 3-hydroxy-C18-CoA → H2O + trans-2-C18-CoA | cytosol | - | - | -
Enoyl reductase TSC13 | NADPH + trans-2-C18-CoA → NADP(+) + octadecanoyl-CoA | cytosol | 1.3.1.38 | - | -
Elongation of fatty acids protein 2 | malonyl-CoA + octadecanoyl-CoA → coenzyme A + CO2 + 3-keto-C20-CoA | cytosol | - | - | -
Microsomal beta-keto-reductase | NADPH + 3-keto-C20-CoA → NADP(+) + 3-hydroxy-C20-CoA | cytosol | 1.-.-.- | - | -
Model-specific reaction, involved in the elongation of fatty acids | 3-hydroxy-C20-CoA → H2O + trans-2-C20-CoA | cytosol | - | - | -
Enoyl reductase TSC13 | NADPH + trans-2-C20-CoA → NADP(+) + C20-CoA | cytosol | 1.3.1.38 | - | -
Elongation of fatty acids protein 2 | malonyl-CoA + C20-CoA → coenzyme A + CO2 + 3-keto-C22-CoA | cytosol | - | - | -
Microsomal beta-keto-reductase | NADPH + 3-keto-C22-CoA → NADP(+) + 3-hydroxy-C22-CoA | cytosol | 1.-.-.- | - | -
Model-specific reaction, involved in the elongation of fatty acids | 3-hydroxy-C22-CoA → H2O + trans-2-C22-CoA | cytosol | - | - | -
Enoyl reductase TSC13 | NADPH + trans-2-C22-CoA → NADP(+) + C22-CoA | cytosol | 1.3.1.38 | - | -
Elongation of fatty acids protein 2 | malonyl-CoA + C22-CoA → coenzyme A + CO2 + 3-keto-C24-CoA | cytosol | - | - | -
Microsomal beta-keto-reductase | NADPH + 3-keto-C24-CoA → NADP(+) + 3-hydroxy-C24-CoA | cytosol | 1.-.-.- | - | -
Model-specific reaction, involved in the elongation of fatty acids | 3-hydroxy-C24-CoA → H2O + trans-2-C24-CoA | cytosol | - | - | -
Enoyl reductase TSC13 | NADPH + trans-2-C24-CoA → NADP(+) + C24-CoA | cytosol | 1.3.1.38 | - | -
Elongation of fatty acids protein 2 | malonyl-CoA + C24-CoA → coenzyme A + CO2 + 3-keto-C26-CoA | cytosol | - | - | -
Microsomal beta-keto-reductase | NADPH + 3-keto-C26-CoA → NADP(+) + 3-hydroxy-C26-CoA | cytosol | 1.-.-.- | - | -
Model-specific reaction, involved in the elongation of fatty acids | 3-hydroxy-C26-CoA → H2O + trans-2-C26-CoA | cytosol | - | - | -
Enoyl reductase TSC13 | NADPH + trans-2-C26-CoA → NADP(+) + C26-CoA | cytosol | 1.3.1.38 | - | -
Acyl-CoA desaturase 1 | octadecanoyl-CoA + 0.5 O2 → H2O + octadecanoyl-9-ene-CoA | cytosol | 1.14.19.1 | - | -
Model-specific reaction, pools acyl-CoAs | 0.00829 decanoyl-CoA + 0.00828 lauroyl-CoA + 0.0192 myristoyl-CoA + 0.154 palmitoyl-CoA + 0.0375 octadecanoyl-CoA + 0.00573 tetradecanoyl-9-ene-CoA + 0.605 hexadecanoyl-9-ene-CoA + 0.162 octadecanoyl-9-ene-CoA → acyl CoAs | cytosol | - | - | -
Acyl-CoA desaturase 1 | palmitoyl-CoA + 0.5 O2 → H2O + hexadecanoyl-9-ene-CoA | cytosol | 1.14.19.1 | - | -
Acyl-CoA desaturase 1 | myristoyl-CoA + 0.5 O2 → H2O + tetradecanoyl-9-ene-CoA | cytosol | 1.14.19.1 | - | -
Long-chain-fatty-acid--CoA ligase 1 | ATP + myristic acid + coenzyme A → AMP + myristoyl-CoA + diphosphate | cytosol | 6.2.1.3 | - | -
Long-chain-fatty-acid--CoA ligase 1 | ATP + palmitic acid + coenzyme A → AMP + palmitoyl-CoA + diphosphate | cytosol | 6.2.1.3 | - | -
Long-chain-fatty-acid--CoA ligase 3 | ATP + stearic acid + coenzyme A → AMP + octadecanoyl-CoA + diphosphate | cytosol | 6.2.1.3 | - | -
Long-chain-fatty-acid--CoA ligase 4 | ATP + coenzyme A + hexadecanoyl-9-ene acid → AMP + diphosphate + hexadecanoyl-9-ene-CoA | cytosol | 6.2.1.3 | - | -
Long-chain-fatty-acid--CoA ligase 4 | ATP + oleic acid + coenzyme A → AMP + diphosphate + octadecanoyl-9-ene-CoA | cytosol | 6.2.1.3 | - | -
Long-chain-fatty-acid--CoA ligase 4 | ATP + coenzyme A + tetradecanoyl-9-ene acid → AMP + diphosphate + tetradecanoyl-9-ene-CoA | cytosol | 6.2.1.3 | - | -
Carnitine acetyltransferase | acetyl-CoA + carnitinium → coenzyme A + O-acetylcarnitine | cytosol | 2.3.1.- | - | -
Enoyl-[acyl-carrier protein] reductase [NADPH, B-specific], mitochondrial | NADPH [mitochondria] + trans-but-2-enoyl-[acp] [mitochondria] ⇌ NADP(+) [mitochondria] + butyryl-[acp] [cytosol] | several | 1.3.1.10 | - | -
Enoyl-[acyl-carrier protein] reductase [NADPH, B-specific], mitochondrial | NADPH + trans-hex-2-enoyl-[acp] ⇌ NADP(+) + hexanoyl-[acp] | mitochondria | 1.3.1.10 | - | -
Enoyl-[acyl-carrier protein] reductase [NADPH, B-specific], mitochondrial | NADPH + trans-oct-2-enoyl-[acp] ⇌ NADP(+) + octanoyl-[acp] | mitochondria | 1.3.1.10 | - | -
Enoyl-[acyl-carrier protein] reductase [NADPH, B-specific], mitochondrial | NADPH + trans-dec-2-enoyl-[acp] ⇌ NADP(+) + decanoyl-[acp] | mitochondria | 1.3.1.10 | - | -
Enoyl-[acyl-carrier protein] reductase [NADPH, B-specific], mitochondrial | NADPH + trans-dodec-2-enoyl-[acp] ⇌ NADP(+) + dodecanoyl-[acp] | mitochondria | 1.3.1.10 | - | -
Enoyl-[acyl-carrier protein] reductase [NADPH, B-specific], mitochondrial | NADPH + trans-tetradec-2-enoyl-[acp] ⇌ NADP(+) + tetradecanoyl-[acp] | mitochondria | 1.3.1.10 | - | -
Enoyl-[acyl-carrier protein] reductase [NADPH, B-specific], mitochondrial | NADPH + trans-hexadec-2-enoyl-[acp] ⇌ NADP(+) + hexadecanoyl-[acp] | mitochondria | 1.3.1.10 | - | -
Enoyl-[acyl-carrier protein] reductase [NADPH, B-specific], mitochondrial | NADPH + trans-octadec-2-enoyl-[acp] ⇌ NADP(+) + stearoyl-[acp] | mitochondria | 1.3.1.10 | - | -